One subsystem of 380_genome (pavan-kumar-s/community_modelling), a genome-scale metabolic model of an organism or community that the file does not name: 3 reactions and 6 genes.

- 4-Hydroxy-2-oxoglutarate <=> Pyruvate + Glyoxalate in the cytosol. 4-hydroxy-2-oxoglutarate glyoxylate-lyase (pyruvate-forming) (EC 4.1.3.16, 4.1.2.1, 4.1.2.31), encoded by NODE_3_219174_219791. KEGG R00470; MetaNetX MNXR97219.
- (2R)-2-hydroxy-4-oxopentanedioate <=> Pyruvate + Glyoxalate in the cytosol. D-4-Hydroxy-2-oxoglutarate glyoxylate-lyase (EC 4.1.1.112, 4.1.1.3, 7.2.4.2), encoded by (NODE_4_362222_360840 and NODE_4_363373_362258) or NODE_3_219174_219791.
- 2-Oxoglutarate + (2S,4R)-2-amino-4-hydroxypentanedioate <=> L-Glutamate + (2R)-2-hydroxy-4-oxopentanedioate in the cytosol. L-erythro-4-Hydroxyglutamate:2-oxoglutarate aminotransferase (EC 2.6.1.1), encoded by NODE_11_50737_51885 or NODE_2_281645_282715 or NODE_7_64082_65254.

Subsystem: trans-4-hydroxy-L-proline degradation I